# Cardiolipin Biosynthesis CL(a-15:0/i-19:0/21:0/25:0) (SMP0524426)

Organism: Mus musculus
Category: Metabolite Pathway / Metabolic

## Summary
Cardiolipin (CL) is an important component of the inner mitochondrial membrane where it constitutes about 20% of the total lipid composition. It is essential for the optimal function of numerous enzymes that are involved in mitochondrial energy metabolism (Wikipedia). Cardiolipin biosynthesis occurs mainly in the mitochondria, but there also exists an alternative synthesis route for CDP-diacylglycerol that takes place in the endoplasmic reticulum. This second route may supplement this pathway. All membrane-localized enzymes are coloured dark green in the image. First, dihydroxyacetone phosphate (or glycerone phosphate) from glycolysis is used by the cytosolic enzyme glycerol-3-phosphate dehydrogenase [NAD(+)] to synthesize sn-glycerol 3-phosphate. Second, the mitochondrial outer membrane enzyme glycerol-3-phosphate acyltransferase esterifies an acyl-group to the sn-1 position of sn-glycerol 3-phosphate to form 1-acyl-sn-glycerol 3-phosphate (lysophosphatidic acid or LPA). Third, the enzyme 1-acyl-sn-glycerol-3-phosphate acyltransferase converts LPA into phosphatidic acid (PA or 1,2-diacyl-sn-glycerol 3-phosphate) by esterifying an acyl-group to the sn-2 position of the glycerol backbone. PA is then transferred to the inner mitochondrial membrane to continue cardiolipin synthesis. Fourth, magnesium-dependent phosphatidate cytidylyltransferase catalyzes the conversion of PA into CDP-diacylglycerol. Fifth, CDP-diacylglycerol--glycerol-3-phosphate 3-phosphatidyltransferase synthesizes phosphatidylglycerophosphate (PGP). Sixth, phosphatidylglycerophosphatase and protein-tyrosine phosphatase dephosphorylates PGP to form phosphatidylglycerol (PG). Last, cardiolipin synthase catalyzes the synthesis of cardiolipin by transferring a phosphatidyl group from a second CDP-diacylglycerol to PG. It requires a divalent metal cation cofactor.

## Proteins
Glycerol-3-phosphate dehydrogenase [NAD(+)], cytoplasmic (Gpd1, P13707); 1-Acyl-sn-glycerol-3-phosphate acyltransferase epsilon (Agpat5, Q9D1E8); Phosphatidate cytidylyltransferase 2 (Cds2, Q99L43); CDP-diacylglycerol--glycerol-3-phosphate 3-phosphatidyltransferase, mitochondrial (Pgs1, Q8BHF7); Phosphatidylglycerophosphatase and protein-tyrosine phosphatase 1 (Ptpmt1, Q66GT5)

## Metabolites
Anteisopentadecanoyl-CoA; CDP-DG(a-15:0/i-19:0); Cytidine monophosphate; Cytidine triphosphate; Dihydroxyacetone phosphate; Glycerol 3-phosphate; Isononadecanoyl-CoA; NAD; NADH; PG(16:0/16:0)

## Reactions among these elements
1. Dihydroxyacetone phosphate + NADH => Glycerol 3-phosphate + NAD; catalyst: Glycerol-3-phosphate dehydrogenase [NAD(+)], cytoplasmic (Gpd1)

## References
PMID 3027100, PMID 3755721, PMID 3015943, PMID 1721057, PMID 16682971, PMID 16141072